Caulobacter_AP07_pacbio.gbk_genome_proteins_newids (pranjan77/syncom_tests): genome-scale metabolic model of an organism or community that the file does not name
File Caulobacter_AP07_pacbio.gbk_genome_proteins_newids.xml in the GitHub repository pranjan77/syncom_tests.
Description: This model was built with CarveMe version 1.5.1

The model has 952 reactions, 720 metabolites and 265 genes. Metabolites by compartment: cytosol 445, extracellular space 203, periplasm 72.
The model file names no subsystems; reactions are grouped by the subsystem or pathway that their identifiers have in BiGG, VMH, KEGG or MetaCyc, so a group may be only a fragment of its pathway.

Subsystems (reactions, genes):
- Exchange and demand reactions: 203, 0
- Transport: 63, 12
- Transport, Outer Membrane Porin: 52, 5
- Transport, Inner Membrane: 51, 7
- Transport, extracellular: 39, 3
- Alternate Carbon Metabolism: 30, 22
- Cofactor and Prosthetic Group Biosynthesis: 30, 21
- Nucleotide Salvage Pathway: 25, 7
- Reactions with no subsystem: 24, 1
- Membrane Lipid Metabolism: 21, 18
- Fatty Acid Metabolism: 19, 0
- Inorganic Ion Transport and Metabolism: 17, 8
- Glycolysis / Gluconeogenesis: 15, 14
- Nucleotide Metabolism: 14, 1
- Transport, Outer Membrane: 13, 2
- Methionine Metabolism: 11, 5
- Cell Envelope Biosynthesis: 10, 14
- Amino Acid Metabolism: 9, 2
- Carbohydrates and related molecules: 9, 4
- Valine, leucine, and isoleucine metabolism: 9, 5
- Pyruvate metabolism: 8, 8
- Citric Acid Cycle: 8, 4
- Purine and Pyrimidine Biosynthesis: 8, 11
- Aromatic Compound degradation: 8, 3
- Tyrosine, Tryptophan, and Phenylalanine Metabolism: 8, 12
- Arginine and proline metabolism: 7, 2
- Lipids: 7, 3
- Lipid Metabolism: 7, 1
- Pentose phosphate pathway: 7, 6
- Glycine and Serine Metabolism: 6, 2
- Purine metabolism: 6, 3
- Phenylalanine, tyrosine and tryptophan biosynthesis: 6, 1
- Oxidative Phosphorylation: 6, 7
- Butanoate metabolism: 6, 6
- PHAs Metabolism: 6, 1
- Fatty Acid Degradation: 5, 3
- Transport of unknown mechanism: 5, 0
- Alanine and Aspartate Metabolism: 5, 9
- Glycine, serine and threonine metabolism: 5, 1
- Alginate biosynthesis: 5, 0
- Secondary transporters: 5, 0
- Glycerophospholipid metabolism: 5, 5
- Pyrimidine metabolism: 5, 0
- Central Metabolism: 4, 4
- Amino acids and related molecules: 4, 0
- Threonine and Lysine Metabolism: 4, 7
- Sterol Biosynthesis: 4, 0
- Cofactor and Prosthetic Group Metabolism: 4, 0
- penicillin breakdown: 3, 1
- Carbohydrate Metabolism: 3, 2
- Fructose and mannose metabolism: 3, 3
- Nucleotides: 3, 1
- Histidine metabolism: 3, 1
- Nitrogen metabolism: 3, 0
- Energy Metabolism: 3, 0
- Oxidoreduction of electron transfer metabolites: 3, 1
- Folate Metabolism: 3, 4
- Glyoxylate and dicarboxylate metabolism: 3, 3
- Redox Metabolism: 3, 0
- Murein Recycling: 2, 1
- Glyoxylate Metabolism: 2, 0
- Vitamins and Cofactor Biosynthesis: 2, 0
- Stickland Reaction: 2, 2
- 1 2 Propanediol Catabolism: 2, 0
- Sulfur metabolism: 2, 1
- Propanoate metabolism: 2, 1
- Alternate Carbon and Nitrogen source, Ectoine Metabolism: 2, 2
- Iron uptake and metabolism: 2, 0
- Cysteine Metabolism: 2, 2
- Lysine metabolism: 2, 0
- Glutamate metabolism: 2, 3
- Terpenoid backbone biosynthesis: 2, 1
- Amino acid metabolism: Valine, Leucine and Isoleucine biosynthesis: 2, 1
- Anaplerotic Reactions: 2, 2
- Channel-type facilitator: 2, 2
- Phosphonate and phosphate metabolism: 2, 0
- Aminosugar metabolism: 2, 2
- Alternate Carbon: 1, 0
- Alanine, aspartate and glutamate metabolism: 1, 0
- Aromatic Acid Breakdown: 1, 0
- Cofactor and Prosthetic Group Biosynthesis, Thiamine Metabolism: 1, 0
- Pentose and glucuronate interconversions: 1, 0
- Murein Biosynthesis: 1, 1
- Purine synthesis: 1, 0
- aminophosphonate metabolism: 1, 0
- Glycerolipid metabolism: 1, 3
- beta-Alanine metabolism: 1, 1
- ARG transport: 1, 0
- Carbon metabolism: 1, 0
- Folate biosynthesis: 1, 0
- One carbon pool by folate: 1, 0
- Pyrimidine Biosynthesis: 1, 0
- Pyrimidine metabolism (De novo): 1, 0
- Pyrimidine catabolism: 1, 0
- Methionine Salvage: 1, 0
- Starch and sucrose metabolism: 1, 0
- Photosynthesis: 1, 0
- Glycolysis: 1, 3
- Galactose metabolism: 1, 0
- Vitamin B12 and protoheme metabolism: 1, 1
- Alternate Carbon, Ascorbate and Aldarate Metabolism: 1, 1
- Photorespiration/Glyoxylate Degredation: 1, 1
- Calvin cycle/Pentose phosphate pathway: 1, 1
- Glutathione metabolism: 1, 0
- Hydrogen production: 1, 0
- Phenylacetyl-CoA pathway: 1, 0
- Cholesterol metabolism: 1, 1
- Citrate cycle (TCA cycle): 1, 0
- Methylglyoxal Metabolism: 1, 0
- Polyprenyl Metabolism: 1, 0
- Nucleotides and nucleic acids: 1, 0
- Nicotinate and nicotinamide metabolism: 1, 0
- Nitrite metabolism: 1, 0
- Other: 1, 0
- NO3 transport: 1, 1
- Valine, leucine and isoleucine degradation: 1, 0
- Vitamin B6 metabolism: 1, 0
- Glyoxylate Biosynthesis: 1, 0
- NAD Metabolism: 1, 0
- Purine metabolism (De novo): 1, 0
- Translation: 1, 2
- Pyridoxine Metabolism: 1, 1
- FUM transport: 1, 0
- MAL transport: 1, 0
- Phosphate and sulfur: 1, 0
- Transport, solvent extrusion: 1, 6
- Tryptophan metabolism: 1, 0
- PEP-dependent transporter: 1, 0
- Amino sugar and nucleotide sugar metabolism: 1, 1
- Coenzymes and prosthetic groups: 1, 0
- Xylan Metabolism: 1, 1
- Biomass and maintenance functions: 1, 0

Biomass reaction Biomass reaction: 0.000223 10-Formyltetrahydrofolate + 0.513689 L-Alanine + 0.000223 S-Adenosyl-L-methionine + 0.295792 L-Arginine + 0.241055 L-Asparagine + 0.241055 L-Aspartate + 54.1248 ATP + 0.005205 Calcium + 0.005205 Chloride + 0.000576 Coenzyme A + 0.0001 Co2+ + 0.133508 CTP + 0.000709 Copper + 0.09158 L-Cysteine + 0.026166 DATP + 0.027017 DCTP + 0.027017 DGTP + 0.026166 DTTP + 0.000223 Flavin adenine dinucleotide oxidized + 0.006715 Fe2+ + 0.007808 Iron (Fe3+) + 0.26316 L-Glutamine + 0.26316 L-Glutamate + 0.612638 Glycine + 0.215096 GTP + 48.6015 H2O + 0.094738 L-Histidine + 0.290529 L-Isoleucine + 0.195193 Potassium + 0.450531 L-Leucine + 0.343161 L-Lysine + 0.153686 L-Methionine + 0.008675 Magnesium + 0.000223 5,10-Methylenetetrahydrofolate + 0.000691 Manganese + 0.0001 Menaquinol 8 + 0.001831 Nicotinamide adenine dinucleotide + 0.000447 Nicotinamide adenine dinucleotide phosphate + 0.185265 L-Phenylalanine + 0.221055 L-Proline + 0.000223 Pyridoxal 5'-phosphate + 0.000223 Riboflavin C17H20N4O6 + 0.215792 L-Serine + 0.004338 Sulfate + 0.000223 5,6,7,8-Tetrahydrofolate + 0.000223 Thiamine diphosphate + 0.253687 L-Threonine + 0.056843 L-Tryptophan + 0.137896 L-Tyrosine + 0.1 Undecaprenyl-diphospho-N-acetylmuramoyl-(N-acetylglucosamine)-L-ala-D-glu-meso-2,6-diaminopimeloyl-D-ala-D-ala + 0.144104 UTP + 0.423162 L-Valine + 0.000341 Zinc => 53.95 ADP + 53.95 H+ + 53.9457 Phosphate + 0.773903 Diphosphate